One subsystem of iCre1355_mixo (FarukEfe/McMasterU-iGEM-2025-Modelling), a genome-scale metabolic model of Chlamydomonas reinhardtii: 7 reactions and 1 gene.

1. protein-linked hydroxyproline transport (Golgi)
   trans-4-Hydroxy-L-proline (protein-linked) [cytosol] ⇌ trans-4-Hydroxy-L-proline (protein-linked) [Golgi Apparatus]

2. S-Adenosylhomocysteine transport, Golgi
   S-Adenosyl-L-homocysteine [cytosol] ⇌ S-Adenosyl-L-homocysteine [Golgi Apparatus]

3. S-Adenosyl-L-methionine transport (Golgi)
   S-Adenosyl-L-methionine [cytosol] ⇌ S-Adenosyl-L-methionine [Golgi Apparatus]

4. proton transport, Golgi
   H+ [Golgi Apparatus] ⇌ H+ [cytosol]

5. UDP-arabinose transport (Golgi)
   UDP-L-arabinose [cytosol] ⇌ UDP-L-arabinose [Golgi Apparatus]

6. UDP-galactose transporter, Golgi
   UDP-galactose [cytosol] ⇌ UDP-galactose [Golgi Apparatus]
   Genes: Cre18.g748947.t1.1

7. udp intracellular transport, golgi
   UDP [cytosol] + H+ [cytosol] ⇌ UDP [Golgi Apparatus]

Subsystem: Transport, Golgi